iCN718 strain model 1096995.4: Selenoamino acid metabolism
Organism: Acinetobacter baumannii strain 1096995.4
7 reactions and 8 genes.

1. Selenocystathionine L-homocysteine-lyase (deaminating), cytosol (SELCYSTL), EC 4.4.1.8
   H2O + Selenocystathionine => H+ + Ammonium + Pyruvate + Selenohomocysteine  (cytosol)
   Genes: ABAYE0405

2. Se-Adenosylselenohomocysteine hydrolase (SEAHCYSHYD_1), EC 3.3.1.1
   H2O + Se-Adenosylselenohomocysteine <=> Adenosine + H+ + Selenohomocysteine  (cytosol)
   Genes: ABAYE1142

3. Se-Adenosylselenohomocysteine hydrolase (SEAHCYSHYD), EC 3.3.1.1
   H2O + Se-Adenosylselenohomocysteine => Adenosine + Selenohomocysteine  (cytosol)

4. Selenomethionine adenosyltransferase (SELMETAT), EC 2.5.1.6
   ATP C10H12N5O13P3 + H2O + Selenomethionine => Phosphate + Diphosphate + Se-Adenosylselenomethionine  (cytosol)
   Genes: ABAYE2118

5. Selenate adenylyltransferase (SELADT), EC 2.7.7.4
   ATP C10H12N5O13P3 + H+ + Selenate <=> Adenylylselenate + Diphosphate  (cytosol)
   Genes: ABAYE2790 and ABAYE2791

6. O3-Acetyl-L-serine acetate-lyase (adding hydrogen sulfide), cytosol (ACSERL), EC 2.5.1.47
   O-Acetyl-L-serine + Selenide => Acetate + 2 H+ + Selenocysteine  (cytosol)
   Genes: ABAYE3184 or ABAYE3696

7. Selenocysteine lyase (nadph) (SELCYSLY3)
   Nicotinamide adenine dinucleotide phosphate - reduced + Selenocysteine <=> L-Alanine + Nicotinamide adenine dinucleotide phosphate + Selenide  (cytosol)
   Genes: ABAYE2250